Phenylalanine metabolism in Escherichia coli SE11
Subsystem of Escherichia coli SE11 (cgj-tang/MAMBO_MCMC_run), a genome-scale metabolic model of Escherichia coli SE11. It holds 6 reactions and 5 genes.
The model file names no subsystems; reactions are grouped by the subsystem or pathway that their identifiers have in BiGG, VMH, KEGG or MetaCyc, so a group may be only a fragment of its pathway.

- L-Arogenate + Oxaloacetate <-> L-aspartate(1-) + Prephenate in the cytosol. L-arogenate:2-oxoglutarate aminotransferase (EC 2.6.1.57), encoded by 6666666.59080.peg.1131 or 6666666.59080.peg.4582.
- H+ + Melilotate + NADH + O2 -> 3-(2,3-Dihydroxyphenyl)propanoate + H2O + NAD+ in the cytosol. Melilotate 3-monooxygenase (EC 1.14.13.4), encoded by 6666666.59080.peg.506.
- H2O + O2 + phenylacetyl-CoA(4-) -> cis-dihydrodiol derivative of phenylacetyl-CoA in the cytosol. predicted multicomponent oxygenase/reductase subunit for phenylacetic acid degradation (EC 1.14.13.149), no gene assigned.
- CoA + cis-dihydrodiol derivative of phenylacetyl-CoA + H2O -> Acetyl-CoA + 3-hydroxyadipyl-CoA in the cytosol. Beta-ketoadipyl-CoA thiolase (EC 2.3.1.16), no gene assigned.
- O2 + keto-phenylpyruvate -> 2-Hydroxyphenylacetate + CO2 in the cytosol. Phenylpyruvate:oxygen oxidoreductase (hydroxylating,decarboxylating) (EC 1.13.11.27), encoded by 6666666.59080.peg.4746.
- H2O + NAD+ + phenylacetaldehyde -> 2 H+ + NADH + phenylacetate in the cytosol. Phenylacetaldehyde:NAD+ oxidoreductase Phenylalanine metabolism / Styrene degradation EC:1.2.1.5 EC:1.2.1.39, encoded by 6666666.59080.peg.1625.

Genes: 6666666.59080.peg.1131, 6666666.59080.peg.4582, 6666666.59080.peg.506, 6666666.59080.peg.4746, 6666666.59080.peg.1625